# Cardiolipin Biosynthesis CL(a-13:0/i-13:0/i-21:0/a-13:0)[rac] (PW387417)

Organism: Homo sapiens
Category: Metabolic

## Description
Cardiolipin (CL) is an important component of the inner mitochondrial membrane where it constitutes about 20% of the total lipid composition. It is essential for the optimal function of numerous enzymes that are involved in mitochondrial energy metabolism (Wikipedia). Cardiolipin biosynthesis occurs mainly in the mitochondria, but there also exists an alternative synthesis route for CDP-diacylglycerol that takes place in the endoplasmic reticulum. This second route may supplement this pathway. All membrane-localized enzymes are coloured dark green in the image. First, dihydroxyacetone phosphate (or glycerone phosphate) from glycolysis is used by the cytosolic enzyme glycerol-3-phosphate dehydrogenase [NAD(+)] to synthesize sn-glycerol 3-phosphate. Second, the mitochondrial outer membrane enzyme glycerol-3-phosphate acyltransferase esterifies an acyl-group to the sn-1 position of sn-glycerol 3-phosphate to form 1-acyl-sn-glycerol 3-phosphate (lysophosphatidic acid or LPA). Third, the enzyme 1-acyl-sn-glycerol-3-phosphate acyltransferase converts LPA into phosphatidic acid (PA or 1,2-diacyl-sn-glycerol 3-phosphate) by esterifying an acyl-group to the sn-2 position of the glycerol backbone. PA is then transferred to the inner mitochondrial membrane to continue cardiolipin synthesis. Fourth, magnesium-dependent phosphatidate cytidylyltransferase catalyzes the conversion of PA into CDP-diacylglycerol. Fifth, CDP-diacylglycerol--glycerol-3-phosphate 3-phosphatidyltransferase synthesizes phosphatidylglycerophosphate (PGP). Sixth, phosphatidylglycerophosphatase and protein-tyrosine phosphatase dephosphorylates PGP to form phosphatidylglycerol (PG). Last, cardiolipin synthase catalyzes the synthesis of cardiolipin by transferring a phosphatidyl group from a second CDP-diacylglycerol to PG. It requires a divalent metal cation cofactor.

## Proteins
Glycerol-3-phosphate dehydrogenase [NAD(+)], cytoplasmic (GPD1, P21695); 1-Acyl-sn-glycerol-3-phosphate acyltransferase epsilon (AGPAT5, Q9NUQ2); Phosphatidate cytidylyltransferase 2 (CDS2, O95674); CDP-diacylglycerol--glycerol-3-phosphate 3-phosphatidyltransferase, mitochondrial (PGS1, Q32NB8); Phosphatidylglycerophosphatase and protein-tyrosine phosphatase 1 (PTPMT1, Q8WUK0); Cardiolipin synthase (CRLS1, Q9UJA2); Glycerol-3-phosphate acyltransferase

## Genes in the diagram
GPAM

## Metabolites
Anteisotridecanoyl-CoA; CDP-DG(a-13:0/i-13:0); CDP-DG(i-21:0/a-13:0); Coenzyme A; Cytidine monophosphate; Cytidine triphosphate; Dihydroxyacetone phosphate; Glycerol 3-phosphate; Hydrogen Ion; Isotridecanoyl-CoA; LysoPA(a-13:0/0:0); NAD; NADH; PA(a-13:0/i-13:0); PG(16:0/16:0); PGP(a-13:0/i-13:0); Phosphate; Pyrophosphate; Water

## Reactions among these elements
1. Dihydroxyacetone phosphate + NADH => Glycerol 3-phosphate + NAD; catalyst: Glycerol-3-phosphate dehydrogenase [NAD(+)], cytoplasmic (GPD1)
2. Anteisotridecanoyl-CoA + Glycerol 3-phosphate => Coenzyme A + LysoPA(a-13:0/0:0); catalyst: Glycerol-3-phosphate acyltransferase (GPAM)
3. LysoPA(a-13:0/0:0) + Isotridecanoyl-CoA => PA(a-13:0/i-13:0) + Coenzyme A; catalyst: 1-Acyl-sn-glycerol-3-phosphate acyltransferase epsilon (AGPAT5)
4. Cytidine triphosphate + PA(a-13:0/i-13:0) => Pyrophosphate + CDP-DG(a-13:0/i-13:0); catalyst: Phosphatidate cytidylyltransferase 2 (CDS2)
5. CDP-DG(a-13:0/i-13:0) + Glycerol 3-phosphate => PGP(a-13:0/i-13:0) + Cytidine monophosphate; catalyst: CDP-diacylglycerol--glycerol-3-phosphate 3-phosphatidyltransferase, mitochondrial (PGS1)

## References
PMID 16678169, PMID 21173190, PMID 18238778, PMID 16460752